Generated by homology with MetaCyc database (JunGeng/Microbiota-D3): flavin biosynthesis I (bacteria and plants)
Organism: Veillonella parvula DSM 2008
8 reactions and 5 genes.

reaction | equation | compartment | EC | gene rule | PMID
GTP cyclohydrolase II | GTP + 3 H2O → 2,5-diamino-6-(5-phospho-D-ribosylamino)pyrimidin-4(3H)-one + formate + diphosphate + 2 H+ | system | 3.5.4.25 | CKV63_RS04850 | -
diaminohydroxyphosphoribosylaminopyrimidine deaminase | 2,5-diamino-6-(5-phospho-D-ribosylamino)pyrimidin-4(3H)-one + H+ + H2O → ammonium + 5-amino-6-(5-phospho-D-ribosylamino)uracil | system | 3.5.4.26 | ribD | -
5-amino-6-(5-phosphoribosylamino)uracil reductase | 5-amino-6-(5-phospho-D-ribosylamino)uracil + NADPH + H+ → 5-amino-6-(5-phospho-D-ribitylamino)uracil + NADP+ | system | 1.1.1.193 | ribD | -
3,4-dihydroxy-2-butanone-4-phosphate synthase;3,4-dihydroxy-2-butanone 4-phosphate synthase;3,4 dihydroxy-2-butanone-4-phosphate synthase | D-ribulose 5-phosphate → 1-deoxy-L-glycero-tetrulose 4-phosphate + formate + H+ | system | 4.1.99.12 | CKV63_RS04850 | -
6,7-dimethyl-8-ribityllumazine synthase | 5-amino-6-(D-ribitylamino)uracil + 1-deoxy-L-glycero-tetrulose 4-phosphate → 6,7-dimethyl-8-(1-D-ribityl)lumazine + H+ + phosphate + 2 H2O | system | 2.5.1.78 | ribH | -
riboflavine synthetase;riboflavin synthase;riboflaving synthase | 2 6,7-dimethyl-8-(1-D-ribityl)lumazine + H+ → 5-amino-6-(D-ribitylamino)uracil + riboflavin | system | 2.5.1.9 | CKV63_RS04855 | -
riboflavin kinase | ATP + riboflavin → ADP + FMN + H+ | system | 2.7.1.26 | CKV63_RS04020 | -
FAD synthetase;FMN adenylyltransferase | ATP + FMN + H+ → FAD + diphosphate | system | 2.7.7.2 | CKV63_RS04020 | -